Allomuricauda_algicola (AuReMe/HoloInteract): L-lysine biosynthesis I
Organism: Flagellimonas algicola
7 reactions and 12 genes.

1. aspartate-semialdehyde dehydrogenase
   L-aspartate 4-semialdehyde + phosphate + NADP+ <-> L-aspartyl-4-phosphate + NADPH + H+  (cytosol)
   Genes: FGG15_RS13475

2. bifunctional aspartate kinase/homoserine dehydrogenase I
   L-aspartate + ATP -> L-aspartyl-4-phosphate + ADP  (cytosol)
   Genes: (FGG15_RS17270) or (FGG15_RS10970) or (FGG15_RS11045) or (FGG15_RS00620)

3. diaminopimelate epimerase
   L,L-diaminopimelate <-> meso-diaminopimelate  (cytosol)
   Genes: FGG15_RS04630

4. diaminopimelate decarboxylase
   meso-diaminopimelate + H+ -> L-lysine + CO2  (cytosol)
   Genes: FGG15_RS06600

5. dihydrodipicolinate synthase family protein
   pyruvate + L-aspartate 4-semialdehyde -> (2S,4S)-4-hydroxy-2,3,4,5-tetrahydrodipicolinate + H2O + H+  (cytosol)
   Genes: (FGG15_RS04525) or (FGG15_RS18025) or (FGG15_RS01695)

6. 4-hydroxy-tetrahydrodipicolinate reductase
   (2S,4S)-4-hydroxy-2,3,4,5-tetrahydrodipicolinate + NAD(P)H + H+ -> (S)-2,3,4,5-tetrahydrodipicolinate + NAD(P)+ + H2O  (cytosol)
   Genes: FGG15_RS05935

7. 2,3,4,5-tetrahydropyridine-2,6-dicarboxylate N-succinyltransferase
   H2O + (S)-2,3,4,5-tetrahydrodipicolinate + succinyl-CoA -> N-succinyl-2-amino-6-ketopimelate + CoA  (cytosol)
   Genes: FGG15_RS06495

Genes: FGG15_RS13475, FGG15_RS17270, FGG15_RS10970, FGG15_RS11045, FGG15_RS00620, FGG15_RS06600, FGG15_RS04630, FGG15_RS04525, FGG15_RS18025, FGG15_RS01695, FGG15_RS05935, FGG15_RS06495